Pathway: Thiamine metabolism - Aquimarina sp. AD10
KEGG pathway aqd00730
Organism: Aquimarina sp. AD10 (Prokaryotes > Bacteria > Bacteroidota > Aquimarina)
Derived from the reference map by orthology, which does not show that the pathway is active here.
Only part of this genome's gene assignments is listed here.
Class: Metabolism > Metabolism of cofactors and vitamins

## Reactions
  L-Tyrosine => Iminoglycine. L-Tyrosine + S-Adenosyl-L-methionine + Reduced acceptor <=> Iminoglycine + 4-Cresol + 5'-Deoxyadenosine + L-Methionine + Acceptor (R10246, EC 4.1.99.19). Catalysed by 2-iminoacetate synthase: thiH (D1816_18205).
  Aminoimidazole ribotide => 4-Amino-2-methyl-5-(phosphooxymethyl)pyrimidine. Aminoimidazole ribotide + S-Adenosyl-L-methionine <=> 4-Amino-2-methyl-5-(phosphooxymethyl)pyrimidine + 5'-Deoxyadenosine + L-Methionine + Formate + CO (R03472, EC 4.1.99.17). Catalysed by phosphomethylpyrimidine synthase: thiC (D1816_18180).
  Thiamin monophosphate => Thiamin diphosphate. ATP + Thiamin monophosphate <=> ADP + Thiamin diphosphate (R00617, EC 2.7.4.16). Catalysed by thiamine-monophosphate kinase: thiL (D1816_16760).
  Thiamin monophosphate => Thiamine. Thiamin monophosphate + H2O <=> Thiamine + Orthophosphate (R02135, EC 3.1.3.100). Catalysed by ribosome biogenesis GTPase / thiamine phosphate phosphatase: rsgA (D1816_11175), rsgA (D1816_11690).
  Thiamin diphosphate => Thiamin monophosphate. Thiamin diphosphate + H2O <=> Thiamin monophosphate + Orthophosphate (R00615, EC 3.6.1.-). Catalysed by ribosome biogenesis GTPase / thiamine phosphate phosphatase: rsgA.
  D-Glyceraldehyde 3-phosphate + Pyruvate => 1-Deoxy-D-xylulose 5-phosphate. Pyruvate + D-Glyceraldehyde 3-phosphate <=> 1-Deoxy-D-xylulose 5-phosphate + CO2 (R05636, EC 2.2.1.7). Catalysed by 1-deoxy-D-xylulose-5-phosphate synthase: dxs (D1816_13635).
